Amino acids and related molecules in an organism or community that the file does not name
Subsystem of SRR9205559.asm1 (Gibbons-Lab/2021_microbiome_course_data), a genome-scale metabolic model of an organism or community that the file does not name. It holds 18 reactions and 14 genes.
The model file names no subsystems; reactions are grouped by the subsystem or pathway that their identifiers have in BiGG, VMH, KEGG or MetaCyc, so a group may be only a fragment of its pathway.

- Acetyl-CoA + H2O + 2,3,4,5-Tetrahydrodipicolinate <-> N Acetyl L 2 amino 6 oxopimelate + CoA in the cytosol. Tetrahydrodipicolinate acetyltransferase (EC 2.3.1.-, 2.3.1.89), encoded by k141_55_130 or k141_77_75.
- N Acetyl L 2 amino 6 oxopimelate + L-Glutamate -> N6 Acetyl LL 2 6 diaminopimelate + 2-Oxoglutarate in the cytosol. Acetyl L L diaminopimelate aminotransferase, encoded by k141_89_6.
- N6 Acetyl LL 2 6 diaminopimelate + H2O <-> LL-2,6-Diaminoheptanedioate + Acetate in the cytosol. N6 acetyl LL 2 6 diaminoheptanedioate amidohydrolase, no gene assigned.
- L-Glutamate + 3-(Imidazol-4-yl)-2-oxopropyl phosphate <-> 2-Oxoglutarate + L-Histidinol phosphate in the cytosol. Histidinol phosphate transaminase (EC 2.6.1.9), encoded by k141_21_30.
- (R)-2,3-Dihydroxy-3-methylpentanoate -> R 2 Oxo 3 methylpentanoate + H2O in the cytosol. Dihydroxy acid dehydratase  2 3 dihydroxy 3 methylpentanoate, encoded by k141_59_144.
- H2O + L-Isoleucine + NAD+ <-> R 2 Oxo 3 methylpentanoate + H+ + NADH + Ammonium in the cytosol. Isoleucine dehydrogenase (EC 1.4.1.20, 1.4.1.9), no gene assigned.
- L-Glutamine + 5-[(5-phospho-1-deoxyribulos-1-ylamino)methylideneamino]-1-(5-phosphoribosyl)imidazole-4-carboxamide -> 5-Amino-1-(5-Phospho-D-ribosyl)imidazole-4-carboxamide + D-erythro-1-(Imidazol-4-yl)glycerol 3-phosphate + L-Glutamate + H+ in the cytosol. Imidazole glycerol 3 phosphate synthase (EC 2.4.2.-, 4.1.3.-), encoded by k141_55_23 or (k141_55_23 and k141_55_25).
- D-erythro-1-(Imidazol-4-yl)glycerol 3-phosphate -> H2O + 3-(Imidazol-4-yl)-2-oxopropyl phosphate in the cytosol. Imidazoleglycerol phosphate dehydratase (EC 4.2.1.19), encoded by k141_21_31.
- 4-Imidazolone-5-propanoate + H2O -> N-Formimidoyl-L-glutamate in the cytosol. Imidazolonepropionase (EC 3.5.2.7), encoded by k141_30_68.
- L Methionine S oxide + Reduced thioredoxin -> H2O + L-Methionine + Oxidized thioredoxin in the cytosol. L methionine S oxide reductase  trdrd (EC 1.8.4.13, 1.8.4.14), encoded by k141_115_66.
- Hydrogen peroxide + L-Methionine -> H2O + L methionine R oxide in the cytosol. L methionine R oxide  H2O2, encoded by k141_115_66.
- L methionine R oxide + Reduced thioredoxin -> H2O + L-Methionine + Oxidized thioredoxin in the cytosol. L methionine R oxide reductase  trdrd, encoded by k141_115_66.
- H2O + 1-(5-Phosphoribosyl)-AMP -> 1-(5-Phosphoribosyl)-5-[(5-phosphoribosylamino)methylideneamino]imidazole-4-carboxamide in the cytosol. Phosphoribosyl AMP cyclohydrolase (EC 3.5.4.19), encoded by k141_55_22.
- H2O + S-Ribosyl-L-homocysteine -> L-Homocysteine + D-Ribose in the cytosol. 5 deoxyribos 5 ylhomocysteinase (EC 4.4.1.21), no gene assigned.
- L-Cysteate + H+ -> CO2 + Taurine in the cytosol. Sulfinoalanine decarboxylase (EC 4.1.1.15, 4.1.1.29), no gene assigned.
- Methanethiol + O-Succinyl-L-homoserine -> H+ + L-Methionine + Succinate in the cytosol. O succinylhomoserine lyase  methanethiol (EC 4.2.99.9), encoded by k141_104_4.
- L-Cysteine + H2O -> Hydrogen sulfide + Ammonium + Pyruvate in the cytosol. Tryptophanase  L cysteine (EC 4.4.1.1, 4.4.1.28, 4.4.1.8), encoded by k141_93_15.
- 2-keto-4-methylthiobutyrate + L-Aspartate -> L-Methionine + Oxaloacetate in the cytosol. 2 keto 4 methylthiobutyrate transamination, encoded by k141_4_100.